A KEGG organism pathway
Organism: Leptopilina boulardi (Eukaryotes > Animals > Insects > Hymenoptera)
Projected from a reference pathway through KEGG orthologs, so not all of it need apply to this organism.
Only part of this genome's gene assignments is listed here.

[Reaction sequence 1]
Step 1: Acetyl-[acyl-carrier protein] + Malonyl-[acyl-carrier protein] => Acetoacetyl-[acp]. Acetyl-[acyl-carrier protein] + Malonyl-[acyl-carrier protein] <=> Acetoacetyl-[acp] + CO2 + Acyl-carrier protein (R04355, EC 2.3.1.179, 2.3.1.85). Catalysed by fatty acid synthase, animal type: 127280811, 127288944, FASN1 (127290231); 3-oxoacyl-[acyl-carrier-protein] synthase II: 127290148.
Step 2: Acetoacetyl-[acp] => (3R)-3-Hydroxybutanoyl-[acyl-carrier protein]. (3R)-3-Hydroxybutanoyl-[acyl-carrier protein] + NADP+ <=> Acetoacetyl-[acp] + NADPH + H+ (R04533, EC 2.3.1.85). Catalysed by fatty acid synthase, animal type: 127280811, 127288944, FASN1.
Step 3: (3R)-3-Hydroxybutanoyl-[acyl-carrier protein] => But-2-enoyl-[acyl-carrier protein]. (3R)-3-Hydroxybutanoyl-[acyl-carrier protein] <=> But-2-enoyl-[acyl-carrier protein] + H2O (R04428, EC 2.3.1.85). Catalysed by fatty acid synthase, animal type: 127280811, 127288944, FASN1.
Step 4: But-2-enoyl-[acyl-carrier protein] => Butyryl-[acp]. Butyryl-[acp] + NADP+ <=> But-2-enoyl-[acyl-carrier protein] + NADPH + H+ (R04430, EC 2.3.1.85, 1.3.1.-). Catalysed by fatty acid synthase, animal type: 127280811, 127288944, FASN1; mitochondrial enoyl-[acyl-carrier protein] reductase / trans-2-enoyl-CoA reductase: 127284182.
Step 5: Butyryl-[acp] + Malonyl-[acyl-carrier protein] => 3-Oxohexanoyl-[acp]. Butyryl-[acp] + Malonyl-[acyl-carrier protein] <=> 3-Oxohexanoyl-[acp] + CO2 + Acyl-carrier protein (R04952, EC 2.3.1.179, 2.3.1.85). Catalysed by fatty acid synthase, animal type: 127280811, 127288944, FASN1; 3-oxoacyl-[acyl-carrier-protein] synthase II: 127290148.
Step 6: 3-Oxohexanoyl-[acp] => (3R)-3-Hydroxyhexanoyl-[acyl-carrier protein]. (3R)-3-Hydroxyhexanoyl-[acyl-carrier protein] + NADP+ <=> 3-Oxohexanoyl-[acp] + NADPH + H+ (R04953, EC 2.3.1.85). Catalysed by fatty acid synthase, animal type: 127280811, 127288944, FASN1.
Step 7: (3R)-3-Hydroxyhexanoyl-[acyl-carrier protein] => trans-Hex-2-enoyl-[acp]. (3R)-3-Hydroxyhexanoyl-[acyl-carrier protein] <=> trans-Hex-2-enoyl-[acp] + H2O (R04954, EC 2.3.1.85). Catalysed by fatty acid synthase, animal type: 127280811, 127288944, FASN1.
Step 8: trans-Hex-2-enoyl-[acp] => Hexanoyl-[acp]. Hexanoyl-[acp] + NADP+ <=> trans-Hex-2-enoyl-[acp] + NADPH + H+ (R04956, EC 2.3.1.85, 1.3.1.-). Catalysed by fatty acid synthase, animal type: 127280811, 127288944, FASN1; mitochondrial enoyl-[acyl-carrier protein] reductase / trans-2-enoyl-CoA reductase: 127284182.
Step 9: Hexanoyl-[acp] + Malonyl-[acyl-carrier protein] => 3-Oxooctanoyl-[acp]. Hexanoyl-[acp] + Malonyl-[acyl-carrier protein] <=> 3-Oxooctanoyl-[acp] + CO2 + Acyl-carrier protein (R04957, EC 2.3.1.179, 2.3.1.85). Catalysed by fatty acid synthase, animal type: 127280811, 127288944, FASN1; 3-oxoacyl-[acyl-carrier-protein] synthase II: 127290148.
Step 10: 3-Oxooctanoyl-[acp] => (3R)-3-Hydroxyoctanoyl-[acyl-carrier protein]. (3R)-3-Hydroxyoctanoyl-[acyl-carrier protein] + NADP+ <=> 3-Oxooctanoyl-[acp] + NADPH + H+ (R04536, EC 2.3.1.85). Catalysed by fatty acid synthase, animal type: 127280811, 127288944, FASN1.
Step 11: (3R)-3-Hydroxyoctanoyl-[acyl-carrier protein] => trans-Oct-2-enoyl-[acp]. (3R)-3-Hydroxyoctanoyl-[acyl-carrier protein] <=> trans-Oct-2-enoyl-[acp] + H2O (R04537, EC 2.3.1.85). Catalysed by fatty acid synthase, animal type: 127280811, 127288944, FASN1.
Step 12: trans-Oct-2-enoyl-[acp] => Octanoyl-[acp]. Octanoyl-[acp] + NADP+ <=> trans-Oct-2-enoyl-[acp] + NADPH + H+ (R04959, EC 2.3.1.85, 1.3.1.-). Catalysed by fatty acid synthase, animal type: 127280811, 127288944, FASN1; mitochondrial enoyl-[acyl-carrier protein] reductase / trans-2-enoyl-CoA reductase: 127284182.
Step 13: Octanoyl-[acp] + Malonyl-[acyl-carrier protein] => 3-Oxodecanoyl-[acp]. Octanoyl-[acp] + Malonyl-[acyl-carrier protein] <=> 3-Oxodecanoyl-[acp] + CO2 + Acyl-carrier protein (R04960, EC 2.3.1.179, 2.3.1.85). Catalysed by fatty acid synthase, animal type: 127280811, 127288944, FASN1; 3-oxoacyl-[acyl-carrier-protein] synthase II: 127290148.
Step 14: 3-Oxodecanoyl-[acp] => (3R)-3-Hydroxydecanoyl-[acyl-carrier protein]. (3R)-3-Hydroxydecanoyl-[acyl-carrier protein] + NADP+ <=> 3-Oxodecanoyl-[acp] + NADPH (R04534, EC 2.3.1.85). Catalysed by fatty acid synthase, animal type: 127280811, 127288944, FASN1.
Step 15: (3R)-3-Hydroxydecanoyl-[acyl-carrier protein] => trans-Dec-2-enoyl-[acp]. (3R)-3-Hydroxydecanoyl-[acyl-carrier protein] <=> trans-Dec-2-enoyl-[acp] + H2O (R04535, EC 2.3.1.85). Catalysed by fatty acid synthase, animal type: 127280811, 127288944, FASN1.
Step 16: trans-Dec-2-enoyl-[acp] => Decanoyl-[acp]. Decanoyl-[acp] + NADP+ <=> trans-Dec-2-enoyl-[acp] + NADPH + H+ (R04962, EC 2.3.1.85, 1.3.1.-). Catalysed by fatty acid synthase, animal type: 127280811, 127288944, FASN1; mitochondrial enoyl-[acyl-carrier protein] reductase / trans-2-enoyl-CoA reductase: 127284182.
Step 17: Decanoyl-[acp] + Malonyl-[acyl-carrier protein] => 3-Oxododecanoyl-[acp]. Decanoyl-[acp] + Malonyl-[acyl-carrier protein] <=> 3-Oxododecanoyl-[acp] + CO2 + Acyl-carrier protein (R04963, EC 2.3.1.179, 2.3.1.85). Catalysed by fatty acid synthase, animal type: 127280811, 127288944, FASN1; 3-oxoacyl-[acyl-carrier-protein] synthase II: 127290148.
Step 18: 3-Oxododecanoyl-[acp] => (3R)-3-Hydroxydodecanoyl-[acyl-carrier protein]. (3R)-3-Hydroxydodecanoyl-[acyl-carrier protein] + NADP+ <=> 3-Oxododecanoyl-[acp] + NADPH + H+ (R04964, EC 2.3.1.85). Catalysed by fatty acid synthase, animal type: 127280811, 127288944, FASN1.
Step 19: (3R)-3-Hydroxydodecanoyl-[acyl-carrier protein] => trans-Dodec-2-enoyl-[acp]. (3R)-3-Hydroxydodecanoyl-[acyl-carrier protein] <=> trans-Dodec-2-enoyl-[acp] + H2O (R04965, EC 2.3.1.85). Catalysed by fatty acid synthase, animal type: 127280811, 127288944, FASN1.
Step 20: trans-Dodec-2-enoyl-[acp] => Dodecanoyl-[acyl-carrier protein]. Dodecanoyl-[acyl-carrier protein] + NADP+ <=> trans-Dodec-2-enoyl-[acp] + NADPH + H+ (R04725, EC 2.3.1.85, 1.3.1.-). Catalysed by fatty acid synthase, animal type: 127280811, 127288944, FASN1; mitochondrial enoyl-[acyl-carrier protein] reductase / trans-2-enoyl-CoA reductase: 127284182.
Step 21: Dodecanoyl-[acyl-carrier protein] + Malonyl-[acyl-carrier protein] => 3-Oxotetradecanoyl-[acp]. Dodecanoyl-[acyl-carrier protein] + Malonyl-[acyl-carrier protein] <=> 3-Oxotetradecanoyl-[acp] + CO2 + Acyl-carrier protein (R04726, EC 2.3.1.179, 2.3.1.85). Catalysed by fatty acid synthase, animal type: 127280811, 127288944, FASN1; 3-oxoacyl-[acyl-carrier-protein] synthase II: 127290148.
Step 22: 3-Oxotetradecanoyl-[acp] => (3R)-3-Hydroxytetradecanoyl-[acyl-carrier protein]. (3R)-3-Hydroxytetradecanoyl-[acyl-carrier protein] + NADP+ <=> 3-Oxotetradecanoyl-[acp] + NADPH + H+ (R04566, EC 2.3.1.85). Catalysed by fatty acid synthase, animal type: 127280811, 127288944, FASN1.
Step 23: (3R)-3-Hydroxytetradecanoyl-[acyl-carrier protein] => trans-Tetradec-2-enoyl-[acp]. (3R)-3-Hydroxytetradecanoyl-[acyl-carrier protein] <=> trans-Tetradec-2-enoyl-[acp] + H2O (R04568, EC 2.3.1.85). Catalysed by fatty acid synthase, animal type: 127280811, 127288944, FASN1.
Step 24: trans-Tetradec-2-enoyl-[acp] => Tetradecanoyl-[acp]. Tetradecanoyl-[acp] + NADP+ <=> trans-Tetradec-2-enoyl-[acp] + NADPH + H+ (R04967, EC 2.3.1.85, 1.3.1.-). Catalysed by fatty acid synthase, animal type: 127280811, 127288944, FASN1; mitochondrial enoyl-[acyl-carrier protein] reductase / trans-2-enoyl-CoA reductase: 127284182.
Step 25: Tetradecanoyl-[acp] + Malonyl-[acyl-carrier protein] => 3-Oxohexadecanoyl-[acp]. Tetradecanoyl-[acp] + Malonyl-[acyl-carrier protein] <=> 3-Oxohexadecanoyl-[acp] + CO2 + Acyl-carrier protein (R04968, EC 2.3.1.179, 2.3.1.85). Catalysed by fatty acid synthase, animal type: 127280811, 127288944, FASN1; 3-oxoacyl-[acyl-carrier-protein] synthase II: 127290148.
Step 26: 3-Oxohexadecanoyl-[acp] => (3R)-3-Hydroxypalmitoyl-[acyl-carrier protein]. (3R)-3-Hydroxypalmitoyl-[acyl-carrier protein] + NADP+ <=> 3-Oxohexadecanoyl-[acp] + NADPH + H+ (R04543, EC 2.3.1.85). Catalysed by fatty acid synthase, animal type: 127280811, 127288944, FASN1.
Step 27: (3R)-3-Hydroxypalmitoyl-[acyl-carrier protein] => trans-Hexadec-2-enoyl-[acp]. (3R)-3-Hydroxypalmitoyl-[acyl-carrier protein] <=> trans-Hexadec-2-enoyl-[acp] + H2O (R04544, EC 2.3.1.85). Catalysed by fatty acid synthase, animal type: 127280811, 127288944, FASN1.
Step 28: trans-Hexadec-2-enoyl-[acp] => Hexadecanoyl-[acp]. Hexadecanoyl-[acp] + NADP+ <=> trans-Hexadec-2-enoyl-[acp] + NADPH + H+ (R04970, EC 2.3.1.85, 1.3.1.-). Catalysed by fatty acid synthase, animal type: 127280811, 127288944, FASN1; mitochondrial enoyl-[acyl-carrier protein] reductase / trans-2-enoyl-CoA reductase: 127284182.

[Reaction sequence 2 (genes listed for only part of it)]
Step 1: Palmitoyl-CoA => trans-Hexadec-2-enoyl-CoA. Palmitoyl-CoA + FAD <=> trans-Hexadec-2-enoyl-CoA + FADH2 (R01279, EC 1.3.3.6, 1.3.8.7, 1.3.8.9). Catalysed by acyl-CoA oxidase: 127287327; acyl-CoA dehydrogenase: Mcad (127282872); very long chain acyl-CoA dehydrogenase: Acadvl (127286425).
Step 2: trans-Hexadec-2-enoyl-CoA <=> (S)-3-Hydroxyhexadecanoyl-CoA. (S)-3-Hydroxyhexadecanoyl-CoA <=> trans-Hexadec-2-enoyl-CoA + H2O (R04738, EC 4.2.1.17). Catalysed by enoyl-CoA hydratase: Echs1 (127285767); enoyl-CoA hydratase / long-chain 3-hydroxyacyl-CoA dehydrogenase: Mtpalpha (127283650).
Step 3: (S)-3-Hydroxyhexadecanoyl-CoA <=> 3-Oxopalmitoyl-CoA. (S)-3-Hydroxyhexadecanoyl-CoA + NAD+ <=> 3-Oxopalmitoyl-CoA + NADH + H+ (R04737, EC 1.1.1.211). Catalysed by enoyl-CoA hydratase / long-chain 3-hydroxyacyl-CoA dehydrogenase: Mtpalpha.
Step 4: 3-Oxopalmitoyl-CoA <=> Tetradecanoyl-CoA + Acetyl-CoA. Tetradecanoyl-CoA + Acetyl-CoA <=> CoA + 3-Oxopalmitoyl-CoA (R03991, EC 2.3.1.16). Catalysed by acetyl-CoA acyltransferase 2: yip2 (127282524); acetyl-CoA acyltransferase: Mtpbeta (127276868).
Step 5: Tetradecanoyl-CoA => trans-Tetradec-2-enoyl-CoA. Tetradecanoyl-CoA + FAD <=> trans-Tetradec-2-enoyl-CoA + FADH2 (R03990, EC 1.3.3.6, 1.3.8.7, 1.3.8.9). Catalysed by acyl-CoA oxidase: 127287327; acyl-CoA dehydrogenase: Mcad; very long chain acyl-CoA dehydrogenase: Acadvl.
Step 6: trans-Tetradec-2-enoyl-CoA <=> (S)-3-Hydroxytetradecanoyl-CoA. (S)-3-Hydroxytetradecanoyl-CoA <=> trans-Tetradec-2-enoyl-CoA + H2O (R04740, EC 4.2.1.17). Catalysed by enoyl-CoA hydratase: Echs1; enoyl-CoA hydratase / long-chain 3-hydroxyacyl-CoA dehydrogenase: Mtpalpha.
Step 7: (S)-3-Hydroxytetradecanoyl-CoA <=> 3-Oxotetradecanoyl-CoA. (S)-3-Hydroxytetradecanoyl-CoA + NAD+ <=> 3-Oxotetradecanoyl-CoA + NADH (R04739, EC 1.1.1.211). Catalysed by enoyl-CoA hydratase / long-chain 3-hydroxyacyl-CoA dehydrogenase: Mtpalpha.
Step 8: 3-Oxotetradecanoyl-CoA <=> Lauroyl-CoA + Acetyl-CoA. Lauroyl-CoA + Acetyl-CoA <=> CoA + 3-Oxotetradecanoyl-CoA (R03858, EC 2.3.1.16). Catalysed by acetyl-CoA acyltransferase 2: yip2; acetyl-CoA acyltransferase: Mtpbeta.
Step 9: Lauroyl-CoA => 2-trans-Dodecenoyl-CoA. Lauroyl-CoA + FAD <=> 2-trans-Dodecenoyl-CoA + FADH2 (R03857, EC 1.3.3.6, 1.3.8.7). Catalysed by acyl-CoA oxidase: 127287327; acyl-CoA dehydrogenase: Mcad.
Step 10: 2-trans-Dodecenoyl-CoA <=> (S)-3-Hydroxydodecanoyl-CoA. (S)-3-Hydroxydodecanoyl-CoA <=> 2-trans-Dodecenoyl-CoA + H2O (R04170, EC 4.2.1.17). Catalysed by enoyl-CoA hydratase: Echs1; enoyl-CoA hydratase / long-chain 3-hydroxyacyl-CoA dehydrogenase: Mtpalpha.
Step 11: (S)-3-Hydroxydodecanoyl-CoA <=> 3-Oxododecanoyl-CoA. (S)-3-Hydroxydodecanoyl-CoA + NAD+ <=> 3-Oxododecanoyl-CoA + NADH + H+ (R04741, EC 1.1.1.211). Catalysed by enoyl-CoA hydratase / long-chain 3-hydroxyacyl-CoA dehydrogenase: Mtpalpha.
Step 12: 3-Oxododecanoyl-CoA <=> Decanoyl-CoA + Acetyl-CoA. Decanoyl-CoA + Acetyl-CoA <=> CoA + 3-Oxododecanoyl-CoA (R04742, EC 2.3.1.16). Catalysed by acetyl-CoA acyltransferase 2: yip2; acetyl-CoA acyltransferase: Mtpbeta.
Step 13: Decanoyl-CoA => trans-Dec-2-enoyl-CoA. Decanoyl-CoA + FAD <=> trans-Dec-2-enoyl-CoA + FADH2 (R04754, EC 1.3.3.6, 1.3.8.7). Catalysed by acyl-CoA oxidase: 127287327; acyl-CoA dehydrogenase: Mcad.
Step 14: trans-Dec-2-enoyl-CoA <=> (S)-Hydroxydecanoyl-CoA. (S)-Hydroxydecanoyl-CoA <=> trans-Dec-2-enoyl-CoA + H2O (R04744, EC 4.2.1.17). Catalysed by enoyl-CoA hydratase: Echs1; enoyl-CoA hydratase / long-chain 3-hydroxyacyl-CoA dehydrogenase: Mtpalpha.
Step 15: (S)-Hydroxydecanoyl-CoA <=> 3-Oxodecanoyl-CoA. (S)-Hydroxydecanoyl-CoA + NAD+ <=> 3-Oxodecanoyl-CoA + NADH + H+ (R04743, EC 1.1.1.211). Catalysed by enoyl-CoA hydratase / long-chain 3-hydroxyacyl-CoA dehydrogenase: Mtpalpha.
Step 16: 3-Oxodecanoyl-CoA <=> Octanoyl-CoA + Acetyl-CoA. Octanoyl-CoA + Acetyl-CoA <=> CoA + 3-Oxodecanoyl-CoA (R03778, EC 2.3.1.16). Catalysed by acetyl-CoA acyltransferase 2: yip2; acetyl-CoA acyltransferase: Mtpbeta.
Step 17: Octanoyl-CoA => trans-Oct-2-enoyl-CoA. Octanoyl-CoA + FAD <=> trans-Oct-2-enoyl-CoA + FADH2 (R03777, EC 1.3.3.6, 1.3.8.7). Catalysed by acyl-CoA oxidase: 127287327; acyl-CoA dehydrogenase: Mcad.
Step 18: trans-Oct-2-enoyl-CoA <=> (S)-3-Hydroxyoctanoyl-CoA. (S)-3-Hydroxyoctanoyl-CoA <=> trans-Oct-2-enoyl-CoA + H2O (R04746, EC 4.2.1.17). Catalysed by enoyl-CoA hydratase: Echs1; enoyl-CoA hydratase / long-chain 3-hydroxyacyl-CoA dehydrogenase: Mtpalpha.
Step 19: (S)-3-Hydroxyoctanoyl-CoA <=> 3-Oxooctanoyl-CoA. (S)-3-Hydroxyoctanoyl-CoA + NAD+ <=> 3-Oxooctanoyl-CoA + NADH + H+ (R04745, EC 1.1.1.211). Catalysed by enoyl-CoA hydratase / long-chain 3-hydroxyacyl-CoA dehydrogenase: Mtpalpha.
Step 20: 3-Oxooctanoyl-CoA <=> Hexanoyl-CoA + Acetyl-CoA. Hexanoyl-CoA + Acetyl-CoA <=> CoA + 3-Oxooctanoyl-CoA (R04747, EC 2.3.1.16). Catalysed by acetyl-CoA acyltransferase 2: yip2; acetyl-CoA acyltransferase: Mtpbeta.
Step 21: Hexanoyl-CoA => trans-Hex-2-enoyl-CoA. Hexanoyl-CoA + FAD <=> trans-Hex-2-enoyl-CoA + FADH2 (R04751, EC 1.3.3.6, 1.3.8.1, 1.3.8.5, 1.3.8.7). Catalysed by acyl-CoA oxidase: 127287327; butyryl-CoA dehydrogenase: Arc42 (127284767); acyl-CoA dehydrogenase: Mcad; short-chain 2-methylacyl-CoA dehydrogenase: 127282391.
Step 22: trans-Hex-2-enoyl-CoA <=> (S)-Hydroxyhexanoyl-CoA. (S)-Hydroxyhexanoyl-CoA <=> trans-Hex-2-enoyl-CoA + H2O (R04749, EC 4.2.1.17). Catalysed by enoyl-CoA hydratase: Echs1; enoyl-CoA hydratase / long-chain 3-hydroxyacyl-CoA dehydrogenase: Mtpalpha.
Step 23: (S)-Hydroxyhexanoyl-CoA <=> 3-Oxohexanoyl-CoA. (S)-Hydroxyhexanoyl-CoA + NAD+ <=> 3-Oxohexanoyl-CoA + NADH + H+ (R04748, EC 1.1.1.211). Catalysed by enoyl-CoA hydratase / long-chain 3-hydroxyacyl-CoA dehydrogenase: Mtpalpha.
Step 24: 3-Oxohexanoyl-CoA <=> Butanoyl-CoA + Acetyl-CoA. Acetyl-CoA + Butanoyl-CoA <=> CoA + 3-Oxohexanoyl-CoA (R01177, EC 2.3.1.16, 2.3.1.9). Catalysed by acetyl-CoA C-acetyltransferase: Acat2 (127279049), Acat1 (127289357); acetyl-CoA acyltransferase 2: yip2; acetyl-CoA acyltransferase: Mtpbeta.
Step 25: Butanoyl-CoA <=> Crotonoyl-CoA. Butanoyl-CoA + FAD <=> FADH2 + Crotonoyl-CoA (R01175, EC 1.3.3.6, 1.3.8.1, 1.3.8.7). Catalysed by acyl-CoA oxidase: 127287327; butyryl-CoA dehydrogenase: Arc42; acyl-CoA dehydrogenase: Mcad; short-chain 2-methylacyl-CoA dehydrogenase: 127282391.
Step 26: Crotonoyl-CoA <=> (S)-3-Hydroxybutanoyl-CoA. (S)-3-Hydroxybutanoyl-CoA <=> Crotonoyl-CoA + H2O (R03026, EC 4.2.1.17). Catalysed by enoyl-CoA hydratase: Echs1; enoyl-CoA hydratase / long-chain 3-hydroxyacyl-CoA dehydrogenase: Mtpalpha.
Step 27: (S)-3-Hydroxybutanoyl-CoA <=> Acetoacetyl-CoA. Reaction R01975.
Step 28: Acetoacetyl-CoA <=> Acetyl-CoA. 2 Acetyl-CoA <=> CoA + Acetoacetyl-CoA (R00238, EC 2.3.1.16, 2.3.1.9). Catalysed by acetyl-CoA C-acetyltransferase: Acat2, Acat1; acetyl-CoA acyltransferase 2: yip2; acetyl-CoA acyltransferase: Mtpbeta.

[Reaction sequence 3]
Step 1: Acyl-CoA + Acetyl-CoA => 3-Oxoacyl-CoA. Acyl-CoA + Acetyl-CoA <=> CoA + 3-Oxoacyl-CoA (R00391, EC 2.3.1.16). Catalysed by acetyl-CoA acyltransferase 2: yip2; acetyl-CoA acyltransferase: Mtpbeta.
Step 2: 3-Oxoacyl-CoA => (3S)-3-Hydroxyacyl-CoA. (3S)-3-Hydroxyacyl-CoA + NAD+ <=> 3-Oxoacyl-CoA + NADH + H+ (R01778, EC 1.1.1.211). Catalysed by enoyl-CoA hydratase / long-chain 3-hydroxyacyl-CoA dehydrogenase: Mtpalpha.
Step 3: (3S)-3-Hydroxyacyl-CoA => trans-2,3-Dehydroacyl-CoA. (3S)-3-Hydroxyacyl-CoA <=> trans-2,3-Dehydroacyl-CoA + H2O (R02685, EC 4.2.1.17). Catalysed by enoyl-CoA hydratase: Echs1; enoyl-CoA hydratase / long-chain 3-hydroxyacyl-CoA dehydrogenase: Mtpalpha.
Step 4: trans-2,3-Dehydroacyl-CoA => Acyl-CoA. Acyl-CoA + NADP+ <=> trans-2,3-Dehydroacyl-CoA + NADPH + H+ (R07162, EC 1.3.1.38). Catalysed by mitochondrial enoyl-[acyl-carrier protein] reductase / trans-2-enoyl-CoA reductase: 127284182.
Step 5: From the substrate of step 1: Butanoyl-CoA + Acetyl-CoA <=> 3-Oxohexanoyl-CoA. Reaction R01177 (Acat2, Acat1, yip2, Mtpbeta), as in step 24 of reaction sequence 2.
Step 6: 3-Oxohexanoyl-CoA <=> (S)-Hydroxyhexanoyl-CoA. Reaction R04748 (Mtpalpha), as in step 23 of reaction sequence 2.
Step 7: (S)-Hydroxyhexanoyl-CoA <=> trans-Hex-2-enoyl-CoA. Reaction R04749 (Echs1, Mtpalpha), as in step 22 of reaction sequence 2.
Step 8: trans-Hex-2-enoyl-CoA => Hexanoyl-CoA. trans-Hex-2-enoyl-CoA + NADPH + H+ <=> Hexanoyl-CoA + NADP+ (R06985, EC 1.3.1.38). Catalysed by mitochondrial enoyl-[acyl-carrier protein] reductase / trans-2-enoyl-CoA reductase: 127284182.
Step 9: Hexanoyl-CoA + Acetyl-CoA <=> 3-Oxooctanoyl-CoA. Reaction R04747 (yip2, Mtpbeta), as in step 20 of reaction sequence 2.
Step 10: 3-Oxooctanoyl-CoA <=> (S)-3-Hydroxyoctanoyl-CoA. Reaction R04745 (Mtpalpha), as in step 19 of reaction sequence 2.
Step 11: (S)-3-Hydroxyoctanoyl-CoA <=> trans-Oct-2-enoyl-CoA. Reaction R04746 (Echs1, Mtpalpha), as in step 18 of reaction sequence 2.
Step 12: trans-Oct-2-enoyl-CoA => Octanoyl-CoA. Octanoyl-CoA + NADP+ <=> trans-Oct-2-enoyl-CoA + NADPH + H+ (R03776, EC 1.3.1.38). Catalysed by mitochondrial enoyl-[acyl-carrier protein] reductase / trans-2-enoyl-CoA reductase: 127284182.
Step 13: Octanoyl-CoA + Acetyl-CoA <=> 3-Oxodecanoyl-CoA. Reaction R03778 (yip2, Mtpbeta), as in step 16 of reaction sequence 2.
Step 14: 3-Oxodecanoyl-CoA <=> (S)-Hydroxydecanoyl-CoA. Reaction R04743 (Mtpalpha), as in step 15 of reaction sequence 2.
Step 15: (S)-Hydroxydecanoyl-CoA <=> trans-Dec-2-enoyl-CoA. Reaction R04744 (Echs1, Mtpalpha), as in step 14 of reaction sequence 2.
Step 16: trans-Dec-2-enoyl-CoA => Decanoyl-CoA. Decanoyl-CoA + NADP+ <=> trans-Dec-2-enoyl-CoA + NADPH + H+ (R04753, EC 1.3.1.38). Catalysed by mitochondrial enoyl-[acyl-carrier protein] reductase / trans-2-enoyl-CoA reductase: 127284182.
Step 17: Decanoyl-CoA + Acetyl-CoA <=> 3-Oxododecanoyl-CoA. Reaction R04742 (yip2, Mtpbeta), as in step 12 of reaction sequence 2.
Step 18: 3-Oxododecanoyl-CoA <=> (S)-3-Hydroxydodecanoyl-CoA. Reaction R04741 (Mtpalpha), as in step 11 of reaction sequence 2.
Step 19: (S)-3-Hydroxydodecanoyl-CoA <=> 2-trans-Dodecenoyl-CoA. Reaction R04170 (Echs1, Mtpalpha), as in step 10 of reaction sequence 2.
Step 20: 2-trans-Dodecenoyl-CoA => Lauroyl-CoA. Lauroyl-CoA + NADP+ <=> 2-trans-Dodecenoyl-CoA + NADPH + H+ (R03856, EC 1.3.1.38). Catalysed by mitochondrial enoyl-[acyl-carrier protein] reductase / trans-2-enoyl-CoA reductase: 127284182.
Step 21: Lauroyl-CoA + Acetyl-CoA <=> 3-Oxotetradecanoyl-CoA. Reaction R03858 (yip2, Mtpbeta), as in step 8 of reaction sequence 2.
Step 22: 3-Oxotetradecanoyl-CoA <=> (S)-3-Hydroxytetradecanoyl-CoA. Reaction R04739 (Mtpalpha), as in step 7 of reaction sequence 2.
Step 23: (S)-3-Hydroxytetradecanoyl-CoA <=> trans-Tetradec-2-enoyl-CoA. Reaction R04740 (Echs1, Mtpalpha), as in step 6 of reaction sequence 2.
Step 24: trans-Tetradec-2-enoyl-CoA => Tetradecanoyl-CoA. Tetradecanoyl-CoA + NADP+ <=> trans-Tetradec-2-enoyl-CoA + NADPH + H+ (R03989, EC 1.3.1.38). Catalysed by mitochondrial enoyl-[acyl-carrier protein] reductase / trans-2-enoyl-CoA reductase: 127284182.
Step 25: Tetradecanoyl-CoA + Acetyl-CoA <=> 3-Oxopalmitoyl-CoA. Reaction R03991 (yip2, Mtpbeta), as in step 4 of reaction sequence 2.
Step 26: 3-Oxopalmitoyl-CoA <=> (S)-3-Hydroxyhexadecanoyl-CoA. Reaction R04737 (Mtpalpha), as in step 3 of reaction sequence 2.
Step 27: (S)-3-Hydroxyhexadecanoyl-CoA <=> trans-Hexadec-2-enoyl-CoA. Reaction R04738 (Echs1, Mtpalpha), as in step 2 of reaction sequence 2.
Step 28: trans-Hexadec-2-enoyl-CoA => Palmitoyl-CoA. Palmitoyl-CoA + NADP+ <=> trans-Hexadec-2-enoyl-CoA + NADPH + H+ (R01278, EC 1.3.1.38). Catalysed by mitochondrial enoyl-[acyl-carrier protein] reductase / trans-2-enoyl-CoA reductase: 127284182.

[Reaction sequence 4]
Step 1: (6Z,9Z,12Z,15Z,18Z,21Z)-Tetracosahexaenoyl-CoA => (2E,6Z,9Z,12Z,15Z,18Z,21Z)-Tetracosaheptaenoyl-CoA. (6Z,9Z,12Z,15Z,18Z,21Z)-Tetracosahexaenoyl-CoA + Oxygen <=> (2E,6Z,9Z,12Z,15Z,18Z,21Z)-Tetracosaheptaenoyl-CoA + Hydrogen peroxide (R07934, EC 1.3.3.6). Catalysed by acyl-CoA oxidase: 127287327.
Step 2: (2E,6Z,9Z,12Z,15Z,18Z,21Z)-Tetracosaheptaenoyl-CoA => (3R,6Z,9Z,12Z,15Z,18Z,21Z)-3-Hydroxytetracosahexaenoyl-CoA. (3R,6Z,9Z,12Z,15Z,18Z,21Z)-3-Hydroxytetracosahexaenoyl-CoA <=> (2E,6Z,9Z,12Z,15Z,18Z,21Z)-Tetracosaheptaenoyl-CoA + H2O (R07935, EC 4.2.1.119). Catalysed by (3R)-3-hydroxyacyl-CoA dehydrogenase / 3a,7a,12a-trihydroxy-5b-cholest-24-enoyl-CoA hydratase / enoyl-CoA hydratase 2: Mfe2 (127277949).
Step 3: (3R,6Z,9Z,12Z,15Z,18Z,21Z)-3-Hydroxytetracosahexaenoyl-CoA => (6Z,9Z,12Z,15Z,18Z,21Z)-3-Oxotetracosahexaenoyl-CoA. (3R,6Z,9Z,12Z,15Z,18Z,21Z)-3-Hydroxytetracosahexaenoyl-CoA + NAD+ <=> (6Z,9Z,12Z,15Z,18Z,21Z)-3-Oxotetracosahexaenoyl-CoA + NADH + H+ (R07936, EC 1.1.1.-). Catalysed by (3R)-3-hydroxyacyl-CoA dehydrogenase / 3a,7a,12a-trihydroxy-5b-cholest-24-enoyl-CoA hydratase / enoyl-CoA hydratase 2: Mfe2.
Step 4: (6Z,9Z,12Z,15Z,18Z,21Z)-3-Oxotetracosahexaenoyl-CoA => (4Z,7Z,10Z,13Z,16Z,19Z)-Docosahexaenoyl-CoA. (4Z,7Z,10Z,13Z,16Z,19Z)-Docosahexaenoyl-CoA + Acetyl-CoA <=> CoA + (6Z,9Z,12Z,15Z,18Z,21Z)-3-Oxotetracosahexaenoyl-CoA (R07937, EC 2.3.1.176). Catalysed by sterol carrier protein 2: ScpX (127283747).
Step 5: New starting compound: (6Z,9Z,12Z,15Z,18Z)-Tetracosapentaenoyl-CoA => (2E,6Z,9Z,12Z,15Z,18Z)-Tetracosahexaenoyl-CoA. (6Z,9Z,12Z,15Z,18Z)-Tetracosapentaenoyl-CoA + Oxygen <=> (2E,6Z,9Z,12Z,15Z,18Z)-Tetracosahexaenoyl-CoA + Hydrogen peroxide (R07950, EC 1.3.3.6). Catalysed by acyl-CoA oxidase: 127287327.
Step 6: (2E,6Z,9Z,12Z,15Z,18Z)-Tetracosahexaenoyl-CoA => (3R,6Z,9Z,12Z,15Z,18Z)-3-Hydroxytetracosapentaenoyl-CoA. (3R,6Z,9Z,12Z,15Z,18Z)-3-Hydroxytetracosapentaenoyl-CoA <=> (2E,6Z,9Z,12Z,15Z,18Z)-Tetracosahexaenoyl-CoA + H2O (R07951, EC 4.2.1.119). Catalysed by (3R)-3-hydroxyacyl-CoA dehydrogenase / 3a,7a,12a-trihydroxy-5b-cholest-24-enoyl-CoA hydratase / enoyl-CoA hydratase 2: Mfe2.
Step 7: (3R,6Z,9Z,12Z,15Z,18Z)-3-Hydroxytetracosapentaenoyl-CoA => (6Z,9Z,12Z,15Z,18Z)-3-Oxotetracosapentaenoyl-CoA. (3R,6Z,9Z,12Z,15Z,18Z)-3-Hydroxytetracosapentaenoyl-CoA + NAD+ <=> (6Z,9Z,12Z,15Z,18Z)-3-Oxotetracosapentaenoyl-CoA + NADH + H+ (R07952, EC 1.1.1.-). Catalysed by (3R)-3-hydroxyacyl-CoA dehydrogenase / 3a,7a,12a-trihydroxy-5b-cholest-24-enoyl-CoA hydratase / enoyl-CoA hydratase 2: Mfe2.
Step 8: (6Z,9Z,12Z,15Z,18Z)-3-Oxotetracosapentaenoyl-CoA => (4Z,7Z,10Z,13Z,16Z)-Docosapentaenoyl-CoA. (4Z,7Z,10Z,13Z,16Z)-Docosapentaenoyl-CoA + Acetyl-CoA <=> CoA + (6Z,9Z,12Z,15Z,18Z)-3-Oxotetracosapentaenoyl-CoA (R07953, EC 2.3.1.176). Catalysed by sterol carrier protein 2: ScpX.

[Reaction sequence 5]
Step 1: Acetyl-CoA => Malonyl-CoA. ATP + Acetyl-CoA + HCO3- <=> ADP + Orthophosphate + Malonyl-CoA (R00742, EC 6.4.1.2). Catalysed by acetyl-CoA carboxylase / biotin carboxylase 1: ACC (127282670).
Step 2: Malonyl-CoA => Malonyl-[acyl-carrier protein]. Malonyl-CoA + Acyl-carrier protein <=> CoA + Malonyl-[acyl-carrier protein] (R01626, EC 2.3.1.39, 2.3.1.85). Catalysed by [acyl-carrier-protein] S-malonyltransferase: beg (127283695); fatty acid synthase, animal type: 127280811, 127288944, FASN1.
Step 3: From the substrate of step 1: Acetyl-CoA => Acetyl-[acyl-carrier protein]. Acetyl-CoA + Acyl-carrier protein <=> CoA + Acetyl-[acyl-carrier protein] (R01624, EC 2.3.1.85). Catalysed by fatty acid synthase, animal type: 127280811, 127288944, FASN1.
Step 4: Acetyl-[acyl-carrier protein] + Malonyl-[acyl-carrier protein] => Acetoacetyl-[acp]. Reaction R04355 (127280811, 127288944, FASN1, 127290148), as in step 1 of reaction sequence 1.

[Further reactions]
* Hexadecanoic acid => Palmitoyl-CoA. ATP + Hexadecanoic acid + CoA <=> AMP + Palmitoyl-CoA + Diphosphate (R01280, EC 6.2.1.3). Catalysed by long-chain-fatty-acid---CoA ligase: bgm (127290540).
* Hexadecanoyl-[acp] => Hexadecanoic acid. Hexadecanoyl-[acp] + H2O <=> Acyl-carrier protein + Hexadecanoic acid (R01706, EC 2.3.1.85). Catalysed by fatty acid synthase, animal type: 127280811, 127288944, FASN1.
* Hexadecanoyl-[acp] => 3-Oxostearoyl-[acp]. Hexadecanoyl-[acp] + Malonyl-[acyl-carrier protein] <=> 3-Oxostearoyl-[acp] + Acyl-carrier protein + CO2 (R07762, EC 2.3.1.179, 2.3.1.199). Catalysed by 3-oxoacyl-[acyl-carrier-protein] synthase II: 127290148; elongation of very long chain fatty acids protein 6: Baldspot (127291572).
* Palmitoyl-CoA => 3-Oxostearoyl-CoA. Malonyl-CoA + Palmitoyl-CoA <=> 3-Oxostearoyl-CoA + CoA + CO2 (R07758, EC 2.3.1.199). Catalysed by elongation of very long chain fatty acids protein 6: Baldspot.
* 3-Oxostearoyl-CoA => 3-Hydroxyoctadecanoyl-CoA. 3-Oxostearoyl-CoA + NADPH + H+ <=> 3-Hydroxyoctadecanoyl-CoA + NADP+ (R07759, EC 1.1.1.330). Catalysed by 17beta-estradiol 17-dehydrogenase / very-long-chain 3-oxoacyl-CoA reductase: spidey (127281527).
* 3-Hydroxyoctadecanoyl-CoA => (2E)-Octadecenoyl-CoA. 3-Hydroxyoctadecanoyl-CoA <=> (2E)-Octadecenoyl-CoA + H2O (R07760, EC 4.2.1.134). Catalysed by very-long-chain (3R)-3-hydroxyacyl-CoA dehydratase: Hacd1 (127280864).
* (2E)-Octadecenoyl-CoA => Stearoyl-CoA. (2E)-Octadecenoyl-CoA + NADPH + H+ <=> Stearoyl-CoA + NADP+ (R07761, EC 1.3.1.93). Catalysed by very-long-chain enoyl-CoA reductase: Sc2 (127277280).
* L-Palmitoylcarnitine => Palmitoyl-CoA. Palmitoyl-CoA + L-Carnitine <=> CoA + L-Palmitoylcarnitine (R01923, EC 2.3.1.21). Catalysed by carnitine O-palmitoyltransferase 1, liver isoform: whd (127281952); carnitine O-palmitoyltransferase 2: CPT2 (127283464).
* Malonate => Malonyl-CoA. ATP + Malonate + CoA <=> AMP + Diphosphate + Malonyl-CoA (R12300, EC 6.2.1.76, 6.2.1.-). Catalysed by malonyl-CoA/methylmalonyl-CoA synthetase: Acsf3 (127284614).

[Other genes on the map]
* 127277173: elongation of very long chain fatty acids protein 1 [K10247; EC 2.3.1.199]
* 127282047: elongation of very long chain fatty acids protein 4-like [K10249; EC 2.3.1.199]
* 127276706: 17beta-estradiol 17-dehydrogenase / 3alpha(17beta)-hydroxysteroid dehydrogenase (NAD+) / 3-oxoacyl-[acyl-carrier protein] reductase alpha subunit [K13370; EC 1.1.1.62, 1.1.1.239]

This pathway is Fatty acid metabolism - Leptopilina boulardi.
KEGG pathway lbd01212
Class: Pathway map

[Modules complete in this genome]
* beta-Oxidation, acyl-CoA synthesis (M00086)
* Fatty acid elongation in endoplasmic reticulum (M00415)
* Fatty acid biosynthesis, initiation (M00082)
* Fatty acid biosynthesis, elongation (M00083)
* Fatty acid elongation in mitochondria (M00085)
* beta-Oxidation (M00087)
* beta-Oxidation, peroxisome, VLCFA (M00861)
